1401064.3 (emmamglass/ProbioticsAndWomensHealth): Phenylalanine, tyrosine and tryptophan biosynthesis
Organism: Corynebacterium tuscaniense DNF00037
18 reactions and 23 genes.
The model file names no subsystems; reactions are grouped by the subsystem or pathway that their identifiers have in BiGG, VMH, KEGG or MetaCyc, so a group may be only a fragment of its pathway.
The model names genes by KEGG entries, such as chn:A605_07905. These are probably homologs, not this organism's own genes.

1. Shikimate 5-Dehydrogenase (rxn27110_c), EC 1.1.1.25, 1.1.1.282
   Shikimate + NADP ⇌ 3-Dehydroshikimate + NADPH + H+  (cytosol)
   Genes: chn:A605_07905 or msu:MS0133

2. 3-DEHYDROQUINATE-DEHYDRATASE-RXN (rxn30580_c), EC 4.2.1.10
   5-Dehydroquinate ⇌ H2O + 3-Dehydroshikimate  (cytosol)
   Genes: csan:E3227_08880

3. L-Arogenate hydro-lyase (decarboxylating) (rxn19253_c), EC 4.2.1.51, 4.2.1.91
   Pretyrosine + H+ → H2O + CO2 + L-Phenylalanine  (cytosol)
   Genes: rtg:NCTC13098_01601 or csan:E3227_04725 or mhad:B586_04145 or cun:Cul210932_2191 or pgb:H744_1c1050

4. Dahpsyn-Rxn.N (rxn38069_c), EC 2.5.1.54, 4.1.2.15
   H2O + Phosphoenolpyruvate + D-Erythrose4-phosphate → DAHP + Phosphate  (cytosol)
   Genes: cvt:B843_09055

5. 3-Dehydroquinate-Synthase-Rxn.D (rxn32559_c), EC 4.2.3.4
   DAHP → Phosphate + 5-Dehydroquinate  (cytosol)
   Genes: cuv:CUREI_06630

6. ATP:shikimate 3-phosphotransferase (rxn38710_c), EC 2.7.1.71
   ATP + Shikimate ⇌ ADP + H+ + 3-phosphoshikimate  (cytosol)
   Genes: cgv:CGLAU_06915

7. 3-Phosphoshikimate 1-Carboxyvinyltransferase (rxn33166_c), EC 2.5.1.19
   Phosphoenolpyruvate + 3-phosphoshikimate → 5-O--1-Carboxyvinyl-3-phosphoshikimate + Phosphate  (cytosol)
   Genes: cii:CIMIT_02885

8. Chorismate Synthase (rxn32460_c), EC 4.2.3.5
   5-O--1-Carboxyvinyl-3-phosphoshikimate → Phosphate + Chorismate  (cytosol)
   Genes: cstr:CBE89_06660

9. Chorismate Mutase (rxn33299_c), EC 5.4.99.5
   Chorismate → Prephenate  (cytosol)
   Genes: cuv:CUREI_03645

10. Prephenate Dehydratase (rxn33346_c), EC 4.2.1.51, 4.2.1.91
   H+ + Prephenate → H2O + CO2 + Phenylpyruvate  (cytosol)
   Genes: rtg:NCTC13098_01601 or csan:E3227_04725 or mhad:B586_04145 or cun:Cul210932_2191 or pgb:H744_1c1050

11. Prephenate Dehydrogenase (rxn33078_c), EC 1.3.1.12
   NAD + Prephenate → NADH + CO2 + p-hydroxyphenylpyruvate  (cytosol)
   Genes: cii:CIMIT_00625

12. ANS (rxn38043_c), EC 4.1.3.27
   L-Glutamine + Chorismate → Pyruvate + L-Glutamate + H+ + Anthranilate  (cytosol)
   Genes: csan:E3227_04185 or cii:CIMIT_12020

13. ANPRT (rxn38274_c), EC 2.4.2.18
   Anthranilate + PRPP → N-5-phosphoribosyl-anthranilate + PPi + H+  (cytosol)
   Genes: daa:AKL17_1428 or cii:CIMIT_12025

14. Pra Isomerase (rxn28082_c), EC 5.3.1.24
   N-5-phosphoribosyl-anthranilate ⇌ 1-(2-carboxyphenylamino)-1-deoxyribulose 5-phosphate  (cytosol)
   Genes: csan:E3227_04170

15. 1-(2-Carboxyphenylamino)-1-deoxy-D-ribulose-5-phosphate (rxn33706_c), EC 4.1.1.48
   1-(2-carboxyphenylamino)-1-deoxyribulose 5-phosphate + H+ → Indoleglycerol phosphate + H2O + CO2  (cytosol)
   Genes: csan:E3227_07830 or csan:E3227_04170

16. (1S,2R)-1-C-(Indol-3-Yl)Glycerol 3-Phosphate D-Glyceraldehyde-3-Phosphate-Lyase (rxn33281_c), EC 4.1.2.8, 4.2.1.20
   Indoleglycerol phosphate ⇌ indol + Glyceraldehyde3-phosphate  (cytosol)
   Genes: chn:A605_13935 or cii:CIMIT_12035

17. L-Serine hydro-lyase (adding indoleglycerol-phosphate) (rxn30979_c), EC 4.2.1.122, 4.2.1.20
   L-Serine + indol → L-Tryptophan + H2O  (cytosol)
   Genes: chn:A605_13935 or cii:CIMIT_12035

18. Chorismate Pyruvate-Lyase (Amino-Accepting; Anthranilate-Forming) (rxn32242_c), EC 4.1.3.27
   NH3 + Chorismate → H2O + Pyruvate + H+ + Anthranilate  (cytosol)
   Genes: csan:E3227_04185 or cii:CIMIT_12020

Genes: csan:E3227_07830, csan:E3227_04170, cuv:CUREI_03645, chn:A605_07905, msu:MS0133, cii:CIMIT_02885, daa:AKL17_1428, cii:CIMIT_12025, rtg:NCTC13098_01601, csan:E3227_04725, mhad:B586_04145, cun:Cul210932_2191, pgb:H744_1c1050, csan:E3227_04185, cii:CIMIT_12020, chn:A605_13935, cii:CIMIT_12035, cii:CIMIT_00625, csan:E3227_08880, cvt:B843_09055, cstr:CBE89_06660, cgv:CGLAU_06915, cuv:CUREI_06630